Pentose phosphate pathway in Saccharomyces cerevisiae S288C
Subsystem of Results_151006_Aerobic_0.25_iMM904_NADcorrected_1127_FTHFLm_g_m_n_c (tlawrence3/Tasmanian-Devil), a genome-scale metabolic model of Saccharomyces cerevisiae S288C. It holds 12 reactions and 17 genes.
The model file names no subsystems; reactions are grouped by the subsystem or pathway that their identifiers have in BiGG, VMH, KEGG or MetaCyc, so a group may be only a fragment of its pathway.

reaction | equation | compartment | EC | gene rule | PMID
R_G6PDH2 | D Glucose 6 phosphate => 6 phospho D glucono 1 5 lactone | cytosol | - | ZWF1 | -
R_PGL: 6-phosphogluconolactonase | 6 phospho D glucono 1 5 lactone => 6 Phospho D gluconate | cytosol | 3.1.1.31 | SOL1 or SOL3 or SOL4 or SOL2 | -
R_GND: Phosphogluconate dehydrogenase | 6 Phospho D gluconate => CO2 + D Ribulose 5 phosphate | cytosol | 1.1.1.351, 1.1.1.44 | GND2 or GND1 | -
R_RPE: Ribulose 5-phosphate 3-epimerase | D Ribulose 5 phosphate <=> D Xylulose 5 phosphate | cytosol | 5.1.3.1 | RPE1 | -
R_TKT1: Transketolase | alpha D Ribose 5 phosphate + D Xylulose 5 phosphate <=> Glyceraldehyde 3 phosphate + Sedoheptulose 7 phosphate | cytosol | 2.2.1.1 | TKL2 or TKL1 | -
R_TALA: Transaldolase | Glyceraldehyde 3 phosphate + Sedoheptulose 7 phosphate <=> D Erythrose 4 phosphate + D Fructose 6 phosphate | cytosol | 2.2.1.2 | TAL1 or NQM1 | -
R_FBA3: Sedoheptulose 1,7-bisphosphate D-glyceraldehyde-3-phosphate-lyase | Sedoheptulose 1 7 bisphosphate <=> Dihydroxyacetone_phosphate + D Erythrose 4 phosphate | cytosol | 4.1.2, 4.1.2.13 | FBA1 | -
R_TKT2: Transketolase | D Erythrose 4 phosphate + D Xylulose 5 phosphate <=> D Fructose 6 phosphate + Glyceraldehyde 3 phosphate | cytosol | 2.2.1.1 | TKL1 or TKL2 | -
R_PFK_3: Phosphofructokinase (s7p) | Sedoheptulose 7 phosphate => Sedoheptulose 1 7 bisphosphate | cytosol | 2.7.1, 2.7.1.11 | PFK1 and PFK2 | -
R_RPI: Ribose-5-phosphate isomerase | alpha D Ribose 5 phosphate <=> D Ribulose 5 phosphate | cytosol | 5.3.1.6 | RKI1 | -
R_G6PDH2er: Glucose 6 phosphate dehydrogenase  endoplasmic reticulum | D Glucose 6 phosphate => 6 phospho D glucono 1 5 lactone | endoplasmic reticulum | 1.1.1.363, 1.1.1.49 | - | -
R_G6PI: Glucose 6 phosphate isomerase | D Glucose 6 phosphate <=> beta D glucose 6 phosphate | cytosol | 5.1.3.15, 5.3.1.9 | PGI1 | -